One subsystem of B_longum_subsp_infantis (cdanielmachado/carveme_paper), a genome-scale metabolic model of an organism or community that the file does not name: 20 reactions and 23 genes.
The model file names no subsystems; reactions are grouped by the subsystem or pathway that their identifiers have in BiGG, VMH, KEGG or MetaCyc, so a group may be only a fragment of its pathway.

reaction | equation | compartment | EC | gene rule | PMID
Adenylosuccinate synthase | L-Aspartate + GTP + IMP → N6-(1,2-Dicarboxyethyl)-AMP + GDP + 2 H+ + Phosphate | cytosol | 6.3.4.4 | BAJ67719_1 | -
Adenylsuccinate lyase | N6-(1,2-Dicarboxyethyl)-AMP ⇌ AMP + Fumarate | cytosol | 4.3.2.2 | BAJ68286_1 | -
Adenylosuccinate lyase | (S)-2-[5-Amino-1-(5-phospho-D-ribosyl)imidazole-4-carboxamido]succinate ⇌ 5-Amino-1-(5-Phospho-D-ribosyl)imidazole-4-carboxamide + Fumarate | cytosol | 4.3.2.2 | BAJ68286_1 | -
Phosphoribosylaminoimidazolecarboxamide formyltransferase | 10-Formyltetrahydrofolate + 5-Amino-1-(5-Phospho-D-ribosyl)imidazole-4-carboxamide ⇌ 5-Formamido-1-(5-phospho-D-ribosyl)imidazole-4-carboxamide + 5,6,7,8-Tetrahydrofolate | cytosol | 2.1.2.3 | BAJ68779_1 | -
IMP cyclohydrolase | H2O + IMP ⇌ 5-Formamido-1-(5-phospho-D-ribosyl)imidazole-4-carboxamide | cytosol | 3.5.4.10 | BAJ68779_1 | -
Aspartate carbamoyltransferase | L-Aspartate + Carbamoyl phosphate → N-Carbamoyl-L-aspartate + H+ + Phosphate | cytosol | 2.1.3.2 | BAJ69079_1 and BAJ69080_1 | -
Dihydroorotase | (S)-Dihydroorotate + H2O ⇌ N-Carbamoyl-L-aspartate + H+ | cytosol | 3.5.2.3 | BAJ69078_1 | -
CTP synthase (glutamine) | ATP + L-Glutamine + H2O + UTP → ADP + CTP + L-Glutamate + 2 H+ + Phosphate | cytosol | 6.3.4.2 | BAJ69232_1 | -
Dihydroorotic acid (menaquinone-8) | (S)-Dihydroorotate + Menaquinone 8 → Menaquinol 8 + Orotate | cytosol | - | BAJ69719_1 or (BAJ69075_1 and BAJ69076_1) | -
Orotate phosphoribosyltransferase | Orotidine 5'-phosphate + Diphosphate ⇌ Orotate + 5-Phospho-alpha-D-ribose 1-diphosphate | cytosol | 2.4.2.10 | BAJ69074_1 | -
Glutamine phosphoribosyldiphosphate amidotransferase | L-Glutamine + H2O + 5-Phospho-alpha-D-ribose 1-diphosphate → L-Glutamate + Diphosphate + 5-Phospho-beta-D-ribosylamine | cytosol | 2.4.2.14 | BAJ68435_1 or BAJ69608_1 | -
Phosphoribosylglycinamide synthase | ATP + Glycine + 5-Phospho-beta-D-ribosylamine ⇌ ADP + N1-(5-Phospho-D-ribosyl)glycinamide + H+ + Phosphate | cytosol | 6.3.4.13 | BAJ69610_1 | -
GAR transformylase-T | ATP + Formate + N1-(5-Phospho-D-ribosyl)glycinamide → ADP + N2-Formyl-N1-(5-phospho-D-ribosyl)glycinamide + H+ + Phosphate | cytosol | 2.1.2.- | BAJ69588_1 | -
Phosphoribosylformylglycinamidine synthase | ATP + N2-Formyl-N1-(5-phospho-D-ribosyl)glycinamide + L-Glutamine + H2O → ADP + 2-(Formamido)-N1-(5-phospho-D-ribosyl)acetamidine + L-Glutamate + H+ + Phosphate | cytosol | 6.3.5.3 | BAJ69591_1 | -
Dihydoorotic acid dehydrogenase  irreversible | (S)-Dihydroorotate + O2 → Hydrogen peroxide + Orotate | cytosol | 1.3.99.11 | BAJ69719_1 or BAJ69975_1 or (BAJ69075_1 and BAJ69076_1) | -
IMP dehydrogenase | H2O + IMP + NAD+ → H+ + NADH + Xanthosine 5'-phosphate | cytosol | 1.1.1.205 | BAJ68664_1 | -
GMP synthase | ATP + Ammonium + Xanthosine 5'-phosphate → AMP + GMP + 2 H+ + Diphosphate | cytosol | 6.3.5.2 | BAJ67995_1 | -
GMP synthase | ATP + L-Glutamine + H2O + Xanthosine 5'-phosphate → AMP + L-Glutamate + GMP + 2 H+ + Diphosphate | cytosol | 6.3.5.2 | BAJ67995_1 or BAJ69364_1 | -
Orotidine-5'-phosphate decarboxylase | H+ + Orotidine 5'-phosphate → CO2 + UMP | cytosol | 4.1.1.23 | BAJ68343_1 or BAJ69077_1 | -
Phosphoribosylaminoimidazolesuccinocarboxamide synthase | 5-amino-1-(5-phospho-D-ribosyl)imidazole-4-carboxylate + L-Aspartate + ATP → (S)-2-[5-Amino-1-(5-phospho-D-ribosyl)imidazole-4-carboxamido]succinate + ADP + H+ + Phosphate | cytosol | 6.3.2.6 | BAJ69590_1 | -

Genes: BAJ68286_1, BAJ67719_1, BAJ68779_1, BAJ69079_1, BAJ69080_1, BAJ69232_1, BAJ69719_1, BAJ69075_1, BAJ69076_1, BAJ69975_1, BAJ69078_1, BAJ69588_1, BAJ68435_1, BAJ69608_1, BAJ67995_1, BAJ69364_1, BAJ68664_1, BAJ68343_1, BAJ69077_1, BAJ69074_1, BAJ69610_1, BAJ69590_1, BAJ69591_1

Subsystem: Purine and Pyrimidine Biosynthesis